A KEGG organism pathway
Organism: Mycolicibacterium neoaurum VKM Ac-1815D (Prokaryotes > Bacteria > Actinomycetota > Mycolicibacterium)
Projected from a reference pathway through KEGG orthologs, so not all of it need apply to this organism.

[Genes]
D174_02110: peptidylprolyl isomerase [K03767; EC 5.2.1.8]

Name of this pathway: Viral life cycle - HIV-1 - Mycolicibacterium neoaurum VKM Ac-1815D
KEGG pathway mne03250
Class: Genetic Information Processing > Information processing in viruses
